One subsystem of AGORA2 Staphylococcus aureus M0210, a genome-scale metabolic model of Staphylococcus aureus M0210, version 2.01: 25 reactions and 26 genes.

reaction | equation | compartment | EC | gene rule | PMID
5-deoxyadenosine nuclosidase | 5-Deoxyadenosine + H2O -> 5-deoxyribose + Adenine | cytosol | - | - | -
acetylornithine transaminase | N(2)-acetyl-L-ornithine + 2-Oxoglutarate <-> 2-acetamido-5-oxopentanoate + L-glutamate | cytosol | 2.6.1.11 | 1224921.3.1785_7.peg | -
ornithine transacetylase | N(2)-acetyl-L-ornithine + L-glutamate <-> N-acetyl-L-glutamate(2-) + Ornithine | cytosol | 2.3.1.35 | 1224921.3.937_17.peg | -
acetylglutamate kinase | N-acetyl-L-glutamate(2-) + ATP -> N-acetyl-L-gamma-glutamyl phosphate(3-) + ADP | cytosol | 2.7.2.8 | 1224921.3.1784_19_1.peg | -
ornithine cyclodeaminase | Ornithine -> Ammonium + L-proline | cytosol | 4.3.1.12 | 1224921.3.1719.peg | -
L-ProlineNADP+ 5-oxidoreductase | NADP+ + L-proline <-> 1-Pyrroline-5-carboxylate + 2 H+ + NADPH | cytosol | 1.5.1.2 | B954_RS05970 | -
L-ProlineNAD+ 5-Oxidoreductase | NAD+ + L-proline -> 1-Pyrroline-5-carboxylate + 2 H+ + NADH | cytosol | 1.5.1.2, 1.5.99.8 | B954_RS05970 | -
Proline Dehydrogenase | FAD + L-proline -> 1-Pyrroline-5-carboxylate + FADH2 + H+ | cytosol | 1.5.-.-, 1.5.99.8 | B954_RS07235 | -
ornithine transaminase | 2-Oxoglutarate + Ornithine -> L-Glutamate 5-semialdehyde + L-glutamate | cytosol | 2.6.1.13 | B954_RS13085 | -
Adenosylmethionine Decarboxylase | S-Adenosyl-L-methionine + H+ -> S-Adenosylmethioninamine + CO2 | cytosol | 4.1.1.50 | - | -
allophanate hydrolase | Allophanate + H2O + 3 H+ -> 2 CO2 + 2 Ammonium | cytosol | 3.5.1.54 | (B954_RS15665 or B954_RS06485) and (B954_RS06480 or B954_RS15670) | -
amidase | 4-Guanidinobutanamide + H2O -> 4-Guanidinobutanoate + Ammonium | cytosol | 3.5.1.4 | B954_RS08900 | -
amidase | H2O + 2-Phenylacetamide -> Ammonium + phenylacetate | cytosol | 3.5.1.4 | B954_RS08900 | -
amidase | Acetamide + H2O -> Acetate + Ammonium | cytosol | 3.5.1.4 | B954_RS08900 | -
amidase | Acrylamide + H2O -> acrylate + Ammonium | cytosol | 3.5.1.4 | B954_RS08900 | -
Arginine deiminase | L-arginine + H2O -> L-citrulline + Ammonium | cytosol | 3.5.3.6 | B954_RS11865 | -
arginine decarboxylase | L-arginine + H+ -> agmatinium(2+) + CO2 | cytosol | 4.1.1.19 | B954_RS14415 | -
agmatinase | agmatinium(2+) + H2O -> Putrescine + Urea | cytosol | 3.5.3.11 | - | -
urease | H2O + 2 H+ + Urea -> CO2 + 2 Ammonium | cytosol | 3.5.1.5 | (B954_RS10160 and B954_RS10170 and B954_RS10165) or (B954_RS10190 and B954_RS10185 and B954_RS10175 and B954_RS10180) | -
Carbamate kinase | ATP + CO2 + Ammonium <-> ADP + Carbamoyl phosphate + 2 H+ | cytosol | 2.7.2.2 | B954_RS11850 or B954_RS04310 | -
L-Erythro-4-Hydroxyglutamate:2-Oxoglutarate Aminotransferase | 2-Oxoglutarate + erythro-4-hydroxy-L-glutamate(1-) -> 4-hydroxy-2-oxoglutarate(2-) + L-glutamate | cytosol | 2.6.1.1 | B954_RS08530 | -
methylthioadenosine nucleosidase | 5-Methylthioadenosine + H2O -> 5-Methylthio-D-ribose + Adenine | cytosol | 3.2.2.16 | B954_RS06430 and B954_RS06430 | -
Nitric Oxide Synthase (Intermediate Forming) | L-arginine + H+ + NADPH + O2 -> H2O + NADP+ + N-(omega)-Hydroxyarginine | cytosol | 1.14.13.39 | B954_RS08425 | -
N-(omega)-Hydroxyarginine,NADPH:oxygen oxidoreductase (nitric-oxide-forming) | NADPH + 2 N-(omega)-Hydroxyarginine + 2 O2 -> 2 L-citrulline + 2 H2O + H+ + NADP+ + 2 Nitric oxide | cytosol | 1.14.13.165 | B954_RS08425 | -
Proline dehydrogenase (trans-4-Hydroxy-L-proline) | trans-4-hydroxy-L-proline + FAD <-> L-1-Pyrroline-3-hydroxy-5-carboxylate + FADH2 + H+ | cytosol | 1.5.99.8 | B954_RS07235 | -

Genes: 1224921.3.1784_19_1.peg, 1224921.3.1785_7.peg, B954_RS15665, B954_RS06485, B954_RS06480, B954_RS15670, B954_RS08900, B954_RS11865, B954_RS14415, B954_RS11850, B954_RS04310, B954_RS08530, B954_RS06430, B954_RS08425, 1224921.3.1719.peg, B954_RS13085, 1224921.3.937_17.peg, B954_RS05970, B954_RS07235, B954_RS10160, B954_RS10170, B954_RS10165, B954_RS10190, B954_RS10185, B954_RS10175, B954_RS10180

Subsystem: Arginine and proline metabolism